One subsystem of brain_model (sysbiolux/ISB705MetabolicNetworkModeling), a genome-scale metabolic model of Homo sapiens: 22 reactions and 10 genes.

reaction | equation | compartment | EC | gene rule | PMID
"Chondroitin Sulfate A Proteoglycan Protease, Lysosomal (Endosome)" | Water + Chondroitin Sulfate A (GalNac4S-Glca) Proteoglycan => Protein-Linked Serine Residue (Glycosaminoglycan Attachment Site) + "Chondroitin Sulfate A (GalNac4S-Glca), Free Chain" | lysosome | - | - | -
"Beta-N-Acetylhexosaminidase A, Lysosomal" | 2 Water + "Chondroitin Sulfate A (GalNac4S-Glca), Free Chain" => N-Acetylgalactosamine + Hydrogen Ion + Sulfate + "Chondroitin Sulfate A (GalNac4S-Glca), Degradation Product 2" | lysosome | - | HEXA or (HEXA and HEXB) | -
"Beta-Glucuronidase, Lysosomal" | Water + "Chondroitin Sulfate A (GalNac4S-Glca), Degradation Product 2" => D-Glucuronic acid + "Chondroitin Sulfate A (GalNac4S-Glca), Degradation Product 3" | lysosome | - | GUSB | -
"N-Acetylgalactosamine-4-Sulfatase, Lysosomal" | Water + "Chondroitin Sulfate A (GalNac4S-Glca), Degradation Product 3" <=> Hydrogen Ion + Sulfate + "Chondroitin Sulfate A (GalNac4S-Glca), Degradation Product 4" | lysosome | - | ARSB or ARSB | -
"Beta-N-Acetylhexosaminidase, Lysosomal" | Water + "Chondroitin Sulfate A (GalNac4S-Glca), Degradation Product 4" => N-Acetylgalactosamine + "Chondroitin Sulfate A (GalNac4S-Glca), Degradation Product 5" | lysosome | - | (HEXA and HEXB) or HEXA or HEXB | -
"Degradation of Proteoglycan Linkage Region, Lysosomal" | 4 Water + "Chondroitin Sulfate A (GalNac4S-Glca), Degradation Product 5" => Hydrogen Ion + Sulfate + 2 D-Galactose + D-Glucuronic acid + D-Xylose | lysosome | - | - | -
"N-Acetylgalactosamine-4-Sulfatase, Lysosomal" | Water + "Chondroitin Sulfate A (GalNac4S-Glca), Free Chain" <=> Hydrogen Ion + Sulfate + "Chondroitin Sulfate A (GalNac4S-Glca), Degradation Product 1" | lysosome | - | ARSB or ARSB | -
"Beta-N-Acetylhexosaminidase, Lysosomal" | Water + "Chondroitin Sulfate A (GalNac4S-Glca), Degradation Product 1" => N-Acetylgalactosamine + "Chondroitin Sulfate A (GalNac4S-Glca), Degradation Product 2" | lysosome | - | (HEXA and HEXB) or HEXA or HEXB | -
"N-Acetylgalactosamine-4-Sulfatase, Lysosomal" | Water + "Chondroitin Sulfate B / Dermatan Sulfate (Idoa2S-GalNac4S), Free Chain" <=> Hydrogen Ion + Sulfate + "Chondroitin Sulfate B / Dermatan Sulfate (Idoa2S-GalNac4S), Degradation Product 1" | lysosome | - | ARSB or ARSB | -
"Beta-N-Acetylhexosaminidase, Lysosomal" | Water + "Chondroitin Sulfate B / Dermatan Sulfate (Idoa2S-GalNac4S), Degradation Product 1" => N-Acetylgalactosamine + "Chondroitin Sulfate B / Dermatan Sulfate (Idoa2S-GalNac4S), Degradation Product 2" | lysosome | - | HEXA or (HEXA and HEXB) | -
"Iduronate-2-Sulfatase, Lysosomal" | Water + "Chondroitin Sulfate B / Dermatan Sulfate (Idoa2S-GalNac4S), Degradation Product 2" => Hydrogen Ion + Sulfate + "Chondroitin Sulfate B / Dermatan Sulfate (Idoa2S-GalNac4S), Degradation Product 3" | lysosome | - | IDS or IDS | -
"Alpha-L-Iduronidase, Lysosomal" | Water + "Chondroitin Sulfate B / Dermatan Sulfate (Idoa2S-GalNac4S), Degradation Product 3" => "Chondroitin Sulfate A (GalNac4S-Glca), Degradation Product 3" + Iduronic acid | lysosome | - | IDUA | -
"N-Acetylgalactosamine-4-Sulfatase, Lysosomal" | Water + "Chondroitin Sulfate E (GalNac4,6Dis-Glca), Free Chain" <=> Hydrogen Ion + Sulfate + "Chondroitin Sulfate E (GalNac4,6Dis-Glca), Degradation Product 1" | lysosome | - | ARSB or ARSB | -
"N-Acetylgalactosamine-6-Sulfatase, Lysosomal" | Water + "Chondroitin Sulfate E (GalNac4,6Dis-Glca), Degradation Product 1" <=> Hydrogen Ion + Sulfate + "Chondroitin Sulfate E (GalNac4,6Dis-Glca), Degradation Product 2" | lysosome | - | CTSA and GLB1 and GALNS and NEU1 | -
"Beta-N-Acetylhexosaminidase, Lysosomal" | Water + "Chondroitin Sulfate E (GalNac4,6Dis-Glca), Degradation Product 2" => N-Acetylgalactosamine + "Chondroitin Sulfate E (GalNac4,6Dis-Glca), Degradation Product 3" | lysosome | - | (HEXA and HEXB) or HEXA or HEXB | -
"Beta-Glucuronidase, Lysosomal" | Water + "Chondroitin Sulfate E (GalNac4,6Dis-Glca), Degradation Product 3" => D-Glucuronic acid + "Chondroitin Sulfate E (GalNac4,6Dis-Glca), Degradation Product 4" | lysosome | - | GUSB | -
"N-Acetylgalactosamine-4-Sulfatase, Lysosomal" | Water + "Chondroitin Sulfate E (GalNac4,6Dis-Glca), Degradation Product 4" <=> Hydrogen Ion + Sulfate + "Chondroitin Sulfate E (GalNac4,6Dis-Glca), Degradation Product 5" | lysosome | - | ARSB or ARSB | -
"N-Acetylgalactosamine-6-Sulfatase, Lysosomal" | Water + "Chondroitin Sulfate E (GalNac4,6Dis-Glca), Degradation Product 5" <=> Hydrogen Ion + Sulfate + "Chondroitin Sulfate E (GalNac4,6Dis-Glca), Degradation Product 6" | lysosome | - | CTSA and GLB1 and GALNS and NEU1 | -
"Beta-N-Acetylhexosaminidase, Lysosomal" | Water + "Chondroitin Sulfate E (GalNac4,6Dis-Glca), Degradation Product 6" => N-Acetylgalactosamine + "Chondroitin Sulfate E (GalNac4,6Dis-Glca), Degradation Product 7" | lysosome | - | (HEXA and HEXB) or HEXA or HEXB | -
"Degradation of Proteoglycan Linkage Region, Lysosomal" | 5 Water + "Chondroitin Sulfate E (GalNac4,6Dis-Glca), Degradation Product 7" => 2 Hydrogen Ion + 2 Sulfate + 2 D-Galactose + D-Glucuronic acid + D-Xylose | lysosome | - | - | -
"Chondroitin Sulfate B Proteoglycan Protease, Lysosomal (Endosome)" | Water + Chondroitin Sulfate B / Dermatan Sulfate (Idoa2S-GalNac4S) Proteoglycan => Protein-Linked Serine Residue (Glycosaminoglycan Attachment Site) + "Chondroitin Sulfate B / Dermatan Sulfate (Idoa2S-GalNac4S), Free Chain" | lysosome | - | - | -
"Chondroitin Sulfate E Proteoglycan Protease, Lysosomal (Endosome)" | Water + "Chondroitin Sulfate E (GalNac4,6Dis-Glca) Proteoglycan" => Protein-Linked Serine Residue (Glycosaminoglycan Attachment Site) + "Chondroitin Sulfate E (GalNac4,6Dis-Glca), Free Chain" | lysosome | - | - | -

Genes: GUSB, IDUA, HEXA, HEXB, IDS, ARSB, CTSA, GLB1, GALNS, NEU1

Subsystem: Chondroitin sulfate degradation